Biosynthesis of various plant secondary metabolites - Rhizobium etli bv. mimosae IE4771
KEGG pathway rei00999
Organism: Rhizobium etli bv. mimosae IE4771 (Prokaryotes > Bacteria > Alphaproteobacteria > Rhizobium)
Genes are placed on KEGG's reference pathway by orthology. The organism may not use every step.
Class: Metabolism > Biosynthesis of other secondary metabolites

Reactions:
L-Methionine => S-Adenosyl-L-methionine. Orthophosphate + Diphosphate + S-Adenosyl-L-methionine <=> ATP + L-Methionine + H2O (R00177, EC 2.5.1.6). Catalysed by S-adenosylmethionine synthetase: metK (IE4771_CH00407).
cis-beta-D-Glucosyl-2-hydroxycinnamate => cis-2-Hydroxycinnamate. cis-beta-D-Glucosyl-2-hydroxycinnamate + H2O <=> cis-2-Hydroxycinnamate + D-Glucose (R04998, EC 3.2.1.21). Catalysed by beta-glucosidase: bglS-1 (IE4771_PA00167), bglS-2 (IE4771_PD00538); beta-glucosidase: IE4771_CH03966.
3-Dehydroshikimate => 3,5-Dehydroshikimate. 3-Dehydroshikimate + NADP+ <=> 3,5-Dehydroshikimate + NADPH + H+ (R12885, EC 1.1.1.25). Catalysed by shikimate dehydrogenase: aroE-1 (IE4771_CH00003).
